One subsystem of RU47_model (JuanJ092/RU47-modelos), a genome-scale metabolic model of an organism or community that the file does not name: 147 reactions and 17 genes.
The model file names no subsystems; reactions are grouped by the subsystem or pathway that their identifiers have in BiGG, VMH, KEGG or MetaCyc, so a group may be only a fragment of its pathway.

1. 4-hydroxy-benzyl alcohol transport via diffusion (extracellular to periplasm)
   4-Hydroxy-benzyl alcohol [extracellular space] <-> 4-Hydroxy-benzyl alcohol [periplasm]
   Genes: WP_057713742.1 or WP_090453529.1

2. Cisaconitat transport via diffusion extracellular to periplasm
   Cis-Aconitate [extracellular space] <-> Cis-Aconitate [periplasm]
   Genes: WP_057716030.1 or WP_090454509.1

3. Acetate transport via diffusion (extracellular to periplasm)
   Acetate [extracellular space] <-> Acetate [periplasm]
   Genes: WP_057713742.1 or WP_090453529.1

4. D-alanyl-D-alanine (DalaDala) transport via diffusion (extracellular to periplasm)
   D-Alanyl-D-alanine [extracellular space] <-> D-Alanyl-D-alanine [periplasm]
   Genes: WP_057716447.1

5. L-arginine transport via diffusion (extracellular to periplasm)
   L-Arginine [extracellular space] <-> L-Arginine [periplasm]
   Genes: WP_090453883.1

6. Butanesulfonate transport via diffusion (extracellular to periplasm)
   Butanesulfonate [extracellular space] <-> Butanesulfonate [periplasm]
   Genes: WP_057713742.1 or WP_090452049.1 or WP_090453529.1

7. Butyrate transport via diffusion (extracellular to periplasm)
   Butyrate (n-C4:0) [extracellular space] <-> Butyrate (n-C4:0) [periplasm]
   Genes: WP_057713742.1 or WP_090453529.1

8. Calcium (Ca+2) transport via diffusion (extracellular to periplasm), EC 3.6.3.8
   Calcium [extracellular space] <-> Calcium [periplasm]
   Genes: WP_057713742.1 or WP_090453529.1

9. Cadmium (Cd+2) transport via diffusion (extracellular to periplasm)
   Cadmium [extracellular space] <-> Cadmium [periplasm]
   Genes: WP_057713742.1 or WP_090453529.1

10. L-Cysteinylglycine transport via diffusion (extracellular to periplasm)
   Cys Gly [extracellular space] <-> Cys Gly [periplasm]
   Genes: WP_057716447.1

11. Citrate transport via diffusion (extracellular to periplasm)
   Citrate [extracellular space] <-> Citrate [periplasm]
   Genes: WP_057716030.1 or WP_090454509.1

12. Chloride (Cl-1) transport via diffusion (extracellular to periplasm)
   Chloride [extracellular space] <-> Chloride [periplasm]
   Genes: WP_057713742.1 or WP_090453529.1

13. CO2 transport via diffusion (extracellular to periplasm)
   CO2 [extracellular space] <-> CO2 [periplasm]
   Genes: WP_057713742.1 or WP_090453529.1 (can also be spontaneous)

14. Cobalt (Co+2) transport via diffusion (extracellular to periplasm)
   Co2+ [extracellular space] <-> Co2+ [periplasm]
   Genes: WP_057713742.1 or WP_090453529.1

15. Copper (Cu+2) transport via diffusion (extracellular to periplasm)
   Copper [extracellular space] <-> Copper [periplasm]
   Genes: WP_057713742.1 or WP_090453529.1

16. Copper (Cu+1) transport via diffusion (extracellular to periplasm)
   Cu+ [extracellular space] <-> Cu+ [periplasm]
   Genes: WP_057713742.1 or WP_090453529.1

17. Decanoate transport via diffusion (extracellular to periplasm)
   Decanoate (n-C10:0) [extracellular space] <-> Decanoate (n-C10:0) [periplasm]
   Genes: WP_057715795.1

18. Ethanesulfonate transport via diffusion (extracellular to periplasm)
   Ethanesulfonate [extracellular space] <-> Ethanesulfonate [periplasm]
   Genes: WP_057713742.1 or WP_090452049.1 or WP_090453529.1

19. Ethanol transport via diffusion (extracellular to periplasm)
   Ethanol [extracellular space] <-> Ethanol [periplasm]
   Genes: WP_057713742.1 or WP_090453529.1

20. Iron (II) transport via diffusion (extracellular to periplasm)
   Fe2+ [extracellular space] <-> Fe2+ [periplasm]
   Genes: WP_057713313.1 or WP_057713742.1 or WP_090453529.1

21. Iron (III) transport via diffusion (extracellular to periplasm)
   Iron (Fe3+) [extracellular space] <-> Iron (Fe3+) [periplasm]
   Genes: WP_057713742.1 or WP_090453529.1

22. Formate transport via diffusion (extracellular to periplasm)
   Formate [extracellular space] <-> Formate [periplasm]
   Genes: WP_057713742.1 or WP_090453529.1

23. D-fructose transport via diffusion (extracellular to periplasm)
   D-Fructose [extracellular space] <-> D-Fructose [periplasm]
   Genes: WP_090453279.1 or WP_090457408.1

24. D-galacturonate transport via diffusion (extracellular to periplasm)
   D-Galacturonate [extracellular space] <-> D-Galacturonate [periplasm]
   Genes: WP_057713742.1 or WP_090453529.1 or WP_090453565.1

25. D-gluconate transport via diffusion (extracellular to periplasm)
   D-Gluconate [extracellular space] <-> D-Gluconate [periplasm]
   Genes: WP_090453565.1

26. D-glucuronat transport via diffusion (extracellular to periplasm)
   D-Glucuronate [extracellular space] <-> D-Glucuronate [periplasm]
   Genes: WP_057713742.1 or WP_090453529.1 or WP_090453565.1

27. Glucose transport via diffusion (extracellular to periplasm)
   D-Glucose [extracellular space] <-> D-Glucose [periplasm]
   Genes: WP_090453279.1 or WP_090457408.1

28. L-glutamine transport via diffusion (extracellular to periplasm)
   L-Glutamine [extracellular space] <-> L-Glutamine [periplasm]
   Genes: WP_057716447.1

29. L-glutamate transport via diffusion (extracellular to periplasm)
   L-Glutamate [extracellular space] <-> L-Glutamate [periplasm]
   Genes: WP_057716447.1

30. Glycerol transport via diffusion (extracellular to periplasm)
   Glycerol [extracellular space] <-> Glycerol [periplasm]
   Genes: WP_057713742.1 or WP_090453279.1 or WP_090453529.1 or WP_090457408.1

31. Glycine transport via diffusion (extracellular to periplasm)
   Glycine [extracellular space] <-> Glycine [periplasm]
   Genes: WP_057716447.1

32. Hydrogen peroxide transport via diffusion (external)
   Hydrogen peroxide [extracellular space] <-> Hydrogen peroxide [periplasm]
   Genes: none (spontaneous)

33. H2O transport via diffusion (extracellular to periplasm)
   H2O [extracellular space] <-> H2O [periplasm]
   Genes: WP_057713436.1 or WP_057713742.1 or WP_057716120.1 or WP_090453529.1 (can also be spontaneous)

34. Hydrogen transport via diffusion (extracellular to periplasm)
   Hydrogen [extracellular space] <-> Hydrogen [periplasm]
   Genes: WP_057713742.1 or WP_090453529.1

35. Hexanoate transport via diffusion (extracellular to periplasm)
   Hexanoate (n-C6:0) [extracellular space] <-> Hexanoate (n-C6:0) [periplasm]
   Genes: WP_057715795.1

36. Hypoxanthine transport via diffusion (extracellular to periplasm)
   Hypoxanthine [extracellular space] <-> Hypoxanthine [periplasm]
   Genes: WP_057713742.1 or WP_090453529.1

37. Proton transport via diffusion (extracellular to periplasm)
   H+ [extracellular space] <-> H+ [periplasm]
   Genes: WP_057713742.1 or WP_090453529.1

38. Citrate transport via diffusion extracellular to periplasm
   Isocitrate [extracellular space] <-> Isocitrate [periplasm]
   Genes: WP_057716030.1 or WP_090454509.1

39. L-isoleucine transport via diffusion (extracellular to periplasm)
   L-Isoleucine [extracellular space] <-> L-Isoleucine [periplasm]
   Genes: WP_057713742.1 or WP_090453529.1

40. Isethionate transport via diffusion (extracellular to periplasm)
   Isethionic acid [extracellular space] <-> Isethionic acid [periplasm]
   Genes: WP_057713742.1 or WP_090452049.1 or WP_090453529.1

41. Potassium transport via diffusion (extracellular to periplasm)
   Potassium [extracellular space] <-> Potassium [periplasm]
   Genes: WP_057713742.1 or WP_090453529.1

42. L-alanyl-L-glutamate transport via diffusion (extracellular to periplasm)
   L-alanine-L-glutamate [extracellular space] <-> L-alanine-L-glutamate [periplasm]
   Genes: WP_057716447.1

43. L-leucine transport via diffusion (extracellular to periplasm)
   L-Leucine [extracellular space] <-> L-Leucine [periplasm]
   Genes: WP_057713742.1 or WP_090453529.1

44. L-lysine transport via diffusion (extracellular to periplasm)
   L-Lysine [extracellular space] <-> L-Lysine [periplasm]
   Genes: WP_057713742.1 or WP_090453529.1 or WP_090453883.1

45. Methanol transport via diffusion (extracellular to periplasm)
   Methanol [extracellular space] <-> Methanol [periplasm]
   Genes: WP_057713742.1 or WP_090453529.1 (can also be spontaneous)

46. Magnesium (Mg+2) transport via diffusion (extracellular to periplasm)
   Magnesium [extracellular space] <-> Magnesium [periplasm]
   Genes: WP_057713742.1 or WP_057715704.1 or WP_090453529.1

47. Manganese (Mn+2) transport via diffusion (extracellular to periplasm)
   Manganese [extracellular space] <-> Manganese [periplasm]
   Genes: WP_057713742.1 or WP_090453529.1

48. Molybdate transport via diffusion (extracellular to periplasm)
   Molybdate [extracellular space] <-> Molybdate [periplasm]
   Genes: WP_057713742.1 or WP_090453529.1

49. Methanesulfonate transport via diffusion (extracellular to periplasm)
   Methanesulfonate [extracellular space] <-> Methanesulfonate [periplasm]
   Genes: WP_057713742.1 or WP_090452049.1 or WP_090453529.1

50. Nicotinic acid transport via diffusion (extracellular to periplasm)
   Nicotinate [extracellular space] <-> Nicotinate [periplasm]
   Genes: WP_090455936.1

51. Sodium transport via diffusion (extracellular to periplasm)
   Sodium [extracellular space] <-> Sodium [periplasm]
   Genes: WP_057713742.1 or WP_090453529.1

52. Ammonia transport via diffusion (extracellular to periplasm)
   Ammonium [extracellular space] <-> Ammonium [periplasm]
   Genes: WP_057713742.1 or WP_090453529.1 (can also be spontaneous)

53. Nickel transport via diffusion (extracellular to periplasm)
   Nickel [extracellular space] <-> Nickel [periplasm]
   Genes: WP_057713742.1 or WP_090453529.1

54. Nitrite transport via diffusion (extracellular to periplasm)
   Nitrite [extracellular space] <-> Nitrite [periplasm]
   Genes: WP_057713742.1 or WP_090453529.1

55. Nitrate transport via diffusion (extracellular to periplasm)
   Nitrate [extracellular space] <-> Nitrate [periplasm]
   Genes: WP_057713742.1 or WP_090453529.1

56. Oxygen transport via diffusion (extracellular to periplasm)
   O2 [extracellular space] <-> O2 [periplasm]
   Genes: none (spontaneous)

57. Octanoate transport via diffusion (extracellular to periplasm)
   Octanoate (n-C8:0) [extracellular space] <-> Octanoate (n-C8:0) [periplasm]
   Genes: WP_057715795.1

58. Phosphate transport via diffusion (extracellular to periplasm)
   Phosphate [extracellular space] <-> Phosphate [periplasm]
   Genes: WP_057713742.1 or WP_090453529.1

59. Propionate transport via diffusion
   Propionate (n-C3:0) [extracellular space] <-> Propionate (n-C3:0) [periplasm]
   Genes: WP_057713742.1 or WP_090453529.1

60. L-Prolinylglycine transport via diffusion (extracellular to periplasm)
   L-Prolinylglycine [extracellular space] <-> L-Prolinylglycine [periplasm]
   Genes: WP_057716447.1

61. L-proline transport via diffusion (extracellular to periplasm)
   L-Proline [extracellular space] <-> L-Proline [periplasm]
   Genes: WP_090455237.1

62. Pyruvate transport via diffusion (extracellular to periplasm)
   Pyruvate [extracellular space] <-> Pyruvate [periplasm]
   Genes: WP_057713742.1 or WP_090453529.1

63. Sulfite transport via diffusion (extracellular to periplasm)
   Sulfite [extracellular space] <-> Sulfite [periplasm]
   Genes: WP_057713742.1 or WP_090453529.1

64. Sulfate transport via diffusion (extracellular to periplasm)
   Sulfate [extracellular space] <-> Sulfate [periplasm]
   Genes: WP_057713742.1 or WP_090453529.1

65. Sulfoaceate transport via diffusion (extracellular to periplasm)
   Sulfoacetate [extracellular space] <-> Sulfoacetate [periplasm]
   Genes: WP_057713742.1 or WP_090452049.1 or WP_090453529.1

66. Taurine transport via diffusion (extracellular to periplasm)
   Taurine [extracellular space] <-> Taurine [periplasm]
   Genes: WP_057713742.1 or WP_090452049.1 or WP_090453529.1

67. Thiosulfate transport via diffusion (extracellular to periplasm)
   Thiosulfate [extracellular space] <-> Thiosulfate [periplasm]
   Genes: WP_057713742.1 or WP_090453529.1

68. L-tyrosine transport via diffusion (extracellular to periplasm)
   L-Tyrosine [extracellular space] <-> L-Tyrosine [periplasm]
   Genes: WP_090453883.1

69. L-valine transport via diffusion (extracellular to periplasm)
   L-Valine [extracellular space] <-> L-Valine [periplasm]
   Genes: WP_057713742.1 or WP_090453529.1

70. Zinc (Zn+2) transport via diffusion (extracellular to periplasm)
   Zinc [extracellular space] <-> Zinc [periplasm]
   Genes: WP_057713742.1 or WP_090453529.1

Boundary reactions, extracellular space, both ways: Meso-2,6-Diaminoheptanedioate; D-Glycerate 2-phosphate; 3,4-Dihydroxyphenylacetaldehyde; 3-Phospho-D-glycerate; 3 Hydroxyphenylacetic acid C8H8O3; 4-Hydroxyphenylacetaldehyde; L-alanine-D-glutamate-meso-2,6-diaminoheptanedioate-D-alanine; 4 Hydroxyphenylacetic acid C8H8O3; Acetoacetate; N-Acetyl-D-glucosamine; N-Acetyl-D-mannosamine; O-Acetyl-L-serine; Adenine; 2-Aminoethylphosphonate; Agmatine; 2-Oxoglutarate; L-Alanine; Allantoin; D-Allose; N-Acetyl-D-glucosamine(anhydrous)N-Acetylmuramic acid; L-Ascorbate; L-Asparagine; Arsenite; Beta-Alanine; N,N'-diacetylchitobiose; Chloramphenicol; L-Carnitine; Hydrogen cyanide; Dopamine; Doxorubicin; D-Lactate; L-Fucose; Fusidic acid; Sn-Glycero-3-phosphocholine; Sn-Glycero-3-phospho-1-inositol; D-Galactonate; D-Galactarate; Galactitol; D-Glucosamine; D-Glucarate; D-Glyceraldehyde; Glycerol 2-phosphate; (R)-Glycerate; Glycolate; Guanosine; Hydrogen sulfide; 3-hydroxycinnamic acid; Mercury charged 2; L-Histidine; 3-(3-hydroxy-phenyl)propionate; Indole; L-Lactate; 2(alpha-D-Mannosyl)-D-glycerate; D-Mannose; D-Methionine; D-Mannitol; NMN; Oxaloacetate; Ornithine; Orotate; Phenethylamine; Phosphoenolpyruvate; (R)-Pantothenate; D-Ribose; D-Sorbitol; Selenate; Shikimate; Succinate; Sucrose; Thiocyanate; Tetrathionate; Thymine; Trehalose; Tetracycline; Tyramine; Uracil; D-Xylose.

Subsystem: Transport, Outer Membrane Porin